Biotin metabolism in Thermanaerovibrio acidaminovorans (strain ATCC 49978 / DSM 6589 / Su883)
Subsystem of Path2Models BMID000000141384, a genome-scale metabolic model of Thermanaerovibrio acidaminovorans (strain ATCC 49978 / DSM 6589 / Su883). It holds 11 reactions and 10 genes.
The model assigns no subsystems; reactions are grouped by the KEGG pathway of their KEGG reaction, so a group may be only a fragment of its pathway. Arrows are two-way because the pipeline did not curate directions.

1. Biotinyl-5'-AMP:apo-[carboxylase] ligase (AMP-forming) (MNXR48741_i), EC 6.3.4.10, 6.3.4.11, 6.3.4.15, 6.3.4.9
   H(+) + AMP + Holo-[carboxylase] ⇌ biotinyl-5'-AMP + Apo-[carboxylase]  (intracellular)
   Genes: Taci_0812
   KEGG R05145

2. biotin:CoA ligase (AMP-forming) (MNXR934_i), EC 6.2.1.11, 6.3.4.10, 6.3.4.11, 6.3.4.15, 6.3.4.9
   H(+) + ATP + biotin ⇌ diphosphate(3-) + biotinyl-5'-AMP  (intracellular)
   Genes: Taci_0812
   KEGG R01074

3. dethiobiotin:sulfur sulfurtransferase (MNXR59220_i), EC 2.8.1.6
   2 H(+) + dethiobiotin(1-) + 2 S-adenosyl-L-methionine + 2 e(-) + a sulfur acceptor ⇌ biotin + 2 5'-deoxyadenosine + 2 L-methionine zwitterion  (intracellular)
   Genes: Taci_0144 or Taci_0244
   KEGG R01078

4. 7,8-Diaminononanoate:carbon-dioxide cyclo-ligase (MNXR1455_i), EC 6.3.3.3
   3 H(+) + dethiobiotin(1-) + ADP + phosphate ⇌ 7,8-diaminononanoate cation + CO(2) + ATP  (intracellular)
   Genes: Taci_0245 or MetaCyc_GH4K_245_MONOMER
   KEGG R03182

5. glutaryl-[acp]-methyl-ester:malonyl-[acyl-carrier protein] C-acyltransferase (decarboxylating) (MNXR61371_i), EC 2.3.1.179, 2.3.1.41
   CO(2) + holo-[acyl-carrier protein] + 3-Ketopimeloyl-[acp] methyl ester ⇌ carboxyacetyl-[acyl-carrier protein] + Glutaryl-[acp] methyl ester  (intracellular)
   Genes: Taci_1095
   KEGG R10119

6. malonyl-[acyl-carrier protein]-methyl-ester:malonyl-[acyl-carrier protein] C-acyltransferase (MNXR61367_i), EC 2.3.1.179, 2.3.1.41
   CO(2) + holo-[acyl-carrier protein] + 3-Ketoglutaryl-[acp] methyl ester ⇌ carboxyacetyl-[acyl-carrier protein] + Malonyl-[acp] methyl ester  (intracellular)
   Genes: Taci_1095
   KEGG R10115

7. S-Adenosyl-L-methionine:8-amino-7-oxononanoate aminotransferase (MNXR700_i), EC 2.6.1.62
   8-amino-7-oxononanoic acid zwitterion + S-adenosyl-L-methionine ⇌ 7,8-diaminononanoate cation + S-adenosyl-4-methylthio-2-oxobutanoate  (intracellular)
   Genes: Taci_0246 or MetaCyc_GH4K_246_MONOMER
   KEGG R03231

8. 3-hydroxyglutaryl-[acp]-methyl-ester:NADP+ oxidoreductase (MNXR61368_i), EC 1.1.1.100
   H(+) + NADPH + 3-Ketoglutaryl-[acp] methyl ester ⇌ NADP(+) + 3-Hydroxyglutaryl-[acp] methyl ester  (intracellular)
   Genes: Taci_1097
   KEGG R10116

9. 3-hydroxyglutaryl-[acp]-methyl-ester hydro-lyase (MNXR61369_i), EC 4.2.1.59
   H2O + Enoylglutaryl-[acp] methyl ester ⇌ 3-Hydroxyglutaryl-[acp] methyl ester  (intracellular)
   Genes: Taci_1291
   KEGG R10117

10. 3-hydroxypimeloyl-[acp]-methyl-ester:NADP+ oxidoreductase (MNXR61372_i), EC 1.1.1.100
   H(+) + NADPH + 3-Ketopimeloyl-[acp] methyl ester ⇌ NADP(+) + 3-Hydroxypimeloyl-[acp] methyl ester  (intracellular)
   Genes: Taci_1097
   KEGG R10120

11. 3-hydroxypimeloyl-[acp]-methyl-ester hydro-lyase (MNXR61373_i), EC 4.2.1.59
   H2O + Enoylpimeloyl-[acp] methyl ester ⇌ 3-Hydroxypimeloyl-[acp] methyl ester  (intracellular)
   Genes: Taci_1291
   KEGG R10121